A KEGG organism pathway
Organism: Haloplanus rallus (Prokaryotes > Archaea > Methanobacteriota > Haloplanus)
Derived from the reference map by orthology, which does not show that the pathway is active here.

[Reaction sequence 1]
(1) 3-Methyl-2-oxobutanoic acid => 2-Dehydropantoate. 5,10-Methylenetetrahydrofolate + 3-Methyl-2-oxobutanoic acid + H2O <=> Tetrahydrofolate + 2-Dehydropantoate (R01226, EC 2.1.2.11). Catalysed by 3-methyl-2-oxobutanoate hydroxymethyltransferase: panB (EI982_06555).
(2) 2-Dehydropantoate => (R)-Pantoate. (R)-Pantoate + NADP+ <=> 2-Dehydropantoate + NADPH + H+ (R02472, EC 1.1.1.169). Catalysed by 2-dehydropantoate 2-reductase: EI982_06560.
(3) (R)-Pantoate => (R)-4-Phosphopantoate. ATP + (R)-Pantoate <=> ADP + (R)-4-Phosphopantoate (R09378, EC 2.7.1.169). Catalysed by pantoate kinase: EI982_08995.
(4) (R)-4-Phosphopantoate => D-4'-Phosphopantothenate. ATP + (R)-4-Phosphopantoate + beta-Alanine <=> AMP + Diphosphate + D-4'-Phosphopantothenate (R09379, EC 6.3.2.36). Catalysed by 4-phosphopantoate---beta-alanine ligase: EI982_08990.
(5) D-4'-Phosphopantothenate => (R)-4'-Phosphopantothenoyl-L-cysteine. CTP + D-4'-Phosphopantothenate + L-Cysteine <=> CMP + Diphosphate + (R)-4'-Phosphopantothenoyl-L-cysteine (R04231, EC 6.3.2.5). Catalysed by phosphopantothenoylcysteine decarboxylase / phosphopantothenate---cysteine ligase: coaBC (EI982_04365).
(6) (R)-4'-Phosphopantothenoyl-L-cysteine => Pantetheine 4'-phosphate. (R)-4'-Phosphopantothenoyl-L-cysteine <=> Pantetheine 4'-phosphate + CO2 (R03269, EC 4.1.1.36). Catalysed by phosphopantothenoylcysteine decarboxylase / phosphopantothenate---cysteine ligase: coaBC.
(7) Pantetheine 4'-phosphate => Dephospho-CoA. ATP + Pantetheine 4'-phosphate <=> Diphosphate + Dephospho-CoA (R03035, EC 2.7.7.3). Catalysed by pantetheine-phosphate adenylyltransferase: EI982_04670, EI982_05900.
(8) Dephospho-CoA => CoA. GTP + Dephospho-CoA <=> GDP + CoA (R12608, EC 2.7.1.237). Catalysed by GTP-dependent dephospho-CoA kinase: EI982_11560.

[Reaction sequence 2]
(1) L-Glutamine => Carbamoyl phosphate. 2 ATP + L-Glutamine + HCO3- + H2O <=> 2 ADP + Orthophosphate + L-Glutamate + Carbamoyl phosphate (R00575, EC 6.3.5.5). Catalysed by carbamoyl-phosphate synthase large subunit: EI982_15975; carbamoyl-phosphate synthase small subunit: EI982_15145.
(2) Carbamoyl phosphate => N-Carbamoyl-L-aspartate. Carbamoyl phosphate + L-Aspartate <=> Orthophosphate + N-Carbamoyl-L-aspartate (R01397, EC 2.1.3.2). Catalysed by aspartate carbamoyltransferase catalytic subunit: pyrB (EI982_04040); aspartate carbamoyltransferase regulatory subunit: EI982_04035.
(3) N-Carbamoyl-L-aspartate => (S)-Dihydroorotate. (S)-Dihydroorotate + H2O <=> N-Carbamoyl-L-aspartate (R01993, EC 3.5.2.3). Catalysed by dihydroorotase: EI982_10990.
(4) (S)-Dihydroorotate => Orotate. (S)-Dihydroorotate + Quinone <=> Orotate + Hydroquinone (R01868, EC 1.3.5.2). Catalysed by dihydroorotate dehydrogenase: EI982_11885.
(5) Orotate + 5-Phospho-alpha-D-ribose 1-diphosphate => Orotidine 5'-phosphate. Orotidine 5'-phosphate + Diphosphate <=> Orotate + 5-Phospho-alpha-D-ribose 1-diphosphate (R01870, EC 2.4.2.10). Catalysed by orotate phosphoribosyltransferase: EI982_11230.
(6) Orotidine 5'-phosphate => UMP. Orotidine 5'-phosphate <=> UMP + CO2 (R00965, EC 4.1.1.23). Catalysed by orotidine-5'-phosphate decarboxylase: pyrF (EI982_14285).

[Reaction sequence 3]
(1) 5-Amino-6-(1-D-ribitylamino)uracil => 5-Amino-5-(4-hydroxybenzyl)-6-(D-ribitylimino)-5,6-dihydrouracil. 5-Amino-6-(1-D-ribitylamino)uracil + L-Tyrosine + S-Adenosyl-L-methionine <=> 5-Amino-5-(4-hydroxybenzyl)-6-(D-ribitylimino)-5,6-dihydrouracil + Iminoglycine + L-Methionine + 5'-Deoxyadenosine (R12161, EC 2.5.1.147). Catalysed by 5-amino-6-(D-ribitylamino)uracil---L-tyrosine 4-hydroxyphenyl transferase: cofH (EI982_15065).
(2) 5-Amino-5-(4-hydroxybenzyl)-6-(D-ribitylimino)-5,6-dihydrouracil => 7,8-Didemethyl-8-hydroxy-5-deazariboflavin. 5-Amino-5-(4-hydroxybenzyl)-6-(D-ribitylimino)-5,6-dihydrouracil + S-Adenosyl-L-methionine <=> 7,8-Didemethyl-8-hydroxy-5-deazariboflavin + Ammonia + L-Methionine + 5'-Deoxyadenosine (R12162, EC 4.3.1.32). Catalysed by 7,8-didemethyl-8-hydroxy-5-deazariboflavin synthase: cofG (EI982_15055).
(3) New starting compound: (2S)-2-Phospholactate => (2S)-Lactyl-2-diphospho-5'-guanosine. (2S)-2-Phospholactate + GTP <=> (2S)-Lactyl-2-diphospho-5'-guanosine + Diphosphate (R09397, EC 2.7.7.68). Catalysed by 2-phospho-L-lactate/phosphoenolpyruvate guanylyltransferase: cofC (EI982_15465).
(4) (2S)-Lactyl-2-diphospho-5'-guanosine + 7,8-Didemethyl-8-hydroxy-5-deazariboflavin => Coenzyme F420-0. 7,8-Didemethyl-8-hydroxy-5-deazariboflavin + (2S)-Lactyl-2-diphospho-5'-guanosine <=> Coenzyme F420-0 + GMP (R09398, EC 2.7.8.28). Catalysed by LPPG:FO 2-phospho-L-lactate transferase: EI982_01655.
(5) Coenzyme F420-0 => Coenzyme F420-1. Coenzyme F420-0 + GTP + L-Glutamate <=> Coenzyme F420-1 + GDP + Orthophosphate (R09399, EC 6.3.2.31). Catalysed by coenzyme F420-0:L-glutamate ligase / coenzyme F420-1:gamma-L-glutamate ligase: EI982_11690.
(6) Coenzyme F420-1 => Coenzyme F420. Coenzyme F420-1 + GTP + L-Glutamate <=> Coenzyme F420 + GDP + Orthophosphate (R09400, EC 6.3.2.34). Catalysed by coenzyme F420-0:L-glutamate ligase / coenzyme F420-1:gamma-L-glutamate ligase: EI982_11690.

[Reaction sequence 4]
(1) UMP <=> UDP. ATP + UMP <=> ADP + UDP (R00158, EC 2.7.4.22). Catalysed by uridylate kinase: EI982_10460.
(2) UDP <=> UTP. ATP + UDP <=> ADP + UTP (R00156, EC 2.7.4.6). Catalysed by nucleoside-diphosphate kinase: EI982_06155.
(3) UTP => CTP. ATP + UTP + Ammonia <=> ADP + Orthophosphate + CTP (R00571, EC 6.3.4.2). Catalysed by CTP synthase: pyrG (EI982_14835). Alternatively: ATP + UTP + L-Glutamine + H2O <=> ADP + Orthophosphate + CTP + L-Glutamate (R00573, EC 6.3.4.2). Catalysed by CTP synthase: pyrG.
(4) CTP <=> CDP. ATP + CDP <=> ADP + CTP (R00570, EC 2.7.4.6). Catalysed by nucleoside-diphosphate kinase: EI982_06155.

[Reaction sequence 5]
(1) GTP => (8S)-3',8-Cyclo-7,8-dihydroguanosine 5'-triphosphate. GTP + S-Adenosyl-L-methionine + Reduced acceptor <=> (8S)-3',8-Cyclo-7,8-dihydroguanosine 5'-triphosphate + 5'-Deoxyadenosine + L-Methionine + Acceptor (R09394, EC 4.1.99.22). Catalysed by GTP 3',8-cyclase: moaA (EI982_01825).
(2) (8S)-3',8-Cyclo-7,8-dihydroguanosine 5'-triphosphate => Precursor Z. (8S)-3',8-Cyclo-7,8-dihydroguanosine 5'-triphosphate + H2O <=> Precursor Z + Diphosphate (R11372, EC 4.6.1.17). Catalysed by cyclic pyranopterin monophosphate synthase: moaC (EI982_16410).
(3) Precursor Z => Molybdopterin. Precursor Z + 2 Thiocarboxy-[sulfur-carrier protein] <=> Molybdopterin + 2 Sulfur-carrier protein (R09395, EC 2.8.1.12). Catalysed by molybdopterin synthase catalytic subunit: EI982_10455.
(4) Molybdopterin => Adenylated molybdopterin. ATP + Molybdopterin <=> Diphosphate + Adenylated molybdopterin (R09726, EC 2.7.7.75). Catalysed by molybdopterin adenylyltransferase: EI982_15645.
(5) Adenylated molybdopterin => Molybdoenzyme molybdenum cofactor. Adenylated molybdopterin + Molybdate <=> Molybdoenzyme molybdenum cofactor + AMP + H2O (R09735, EC 2.10.1.1). Catalysed by molybdopterin molybdotransferase: EI982_05680, EI982_15190, EI982_15195.

[Reaction sequence 6]
(1) IMP => N6-(1,2-Dicarboxyethyl)-AMP. GTP + IMP + L-Aspartate <=> GDP + Orthophosphate + N6-(1,2-Dicarboxyethyl)-AMP (R01135, EC 6.3.4.4). Catalysed by adenylosuccinate synthase: EI982_08875.
(2) N6-(1,2-Dicarboxyethyl)-AMP => AMP. N6-(1,2-Dicarboxyethyl)-AMP <=> Fumarate + AMP (R01083, EC 4.3.2.2). Catalysed by adenylosuccinate lyase: EI982_04495.
(3) AMP => ADP. ATP + AMP <=> 2 ADP (R00127, EC 2.7.4.3). Catalysed by adenylate kinase: EI982_14740; adenylate kinase: EI982_07040.
(4) ADP => ATP. ATP + NDP <=> ADP + Nucleoside triphosphate (R00331, EC 2.7.4.6). Catalysed by nucleoside-diphosphate kinase: EI982_06155.

[Reaction sequence 7]
(1) Tetrahydrofolate => 5,10-Methylenetetrahydrofolate. 5,10-Methylenetetrahydrofolate + Glycine + H2O <=> Tetrahydrofolate + L-Serine (R00945, EC 2.1.2.1). Catalysed by glycine hydroxymethyltransferase: EI982_11970, EI982_16550.
(2) 5,10-Methylenetetrahydrofolate <=> 5,10-Methenyltetrahydrofolate. 5,10-Methylenetetrahydrofolate + NADP+ <=> 5,10-Methenyltetrahydrofolate + NADPH (R01220, EC 1.5.1.5). Catalysed by methylenetetrahydrofolate dehydrogenase (NADP+) / methenyltetrahydrofolate cyclohydrolase: EI982_16535.
(3) 5,10-Methenyltetrahydrofolate <=> 10-Formyltetrahydrofolate. 5,10-Methenyltetrahydrofolate + H2O <=> 10-Formyltetrahydrofolate + H+ (R01655, EC 3.5.4.9). Catalysed by methylenetetrahydrofolate dehydrogenase (NADP+) / methenyltetrahydrofolate cyclohydrolase: EI982_16535.
(4) 10-Formyltetrahydrofolate => Tetrahydrofolate. Tetrahydrofolate + Formate + ATP <=> ADP + Orthophosphate + 10-Formyltetrahydrofolate (R00943, EC 6.3.4.3). Catalysed by formate--tetrahydrofolate ligase: EI982_12265.

[Reaction sequence 8 (genes listed for only part of it)]
(1) Uroporphyrinogen III => Precorrin 2. 2 S-Adenosyl-L-methionine + Uroporphyrinogen III <=> 2 S-Adenosyl-L-homocysteine + Precorrin 2 (R03194, EC 2.1.1.107). Catalysed by uroporphyrin-III C-methyltransferase: cobA (EI982_05840), cobA (EI982_12295), cobA (EI982_12735).
(2) Precorrin 2 => Sirohydrochlorin. Precorrin 2 + NAD+ <=> Sirohydrochlorin + NADH + H+ (R03947, EC 1.3.1.76). Catalysed by precorrin-2 dehydrogenase: EI982_12280.
(3) Sirohydrochlorin => Cobalt-sirohydrochlorin. Sirohydrochlorin + Cobalt ion <=> Cobalt-sirohydrochlorin + 2 H+ (R05807, EC 4.99.1.3). Catalysed by sirohydrochlorin cobaltochelatase: EI982_05795, EI982_12445.
(4) Cobalt-sirohydrochlorin => Cobalt-factor III. Cobalt-sirohydrochlorin + S-Adenosyl-L-methionine <=> Cobalt-factor III + S-Adenosyl-L-homocysteine (R05808, EC 2.1.1.151). Catalysed by precorrin-2/cobalt-factor-2 C20-methyltransferase: EI982_05830.
(5) Cobalt-factor III => Cobalt-precorrin 4. S-Adenosyl-L-methionine + Cobalt-factor III + Reduced acceptor <=> S-Adenosyl-L-homocysteine + Cobalt-precorrin 4 + Acceptor (R11580, EC 2.1.1.272). Catalysed by precorrin-3B C17-methyltransferase / cobalt-factor III methyltransferase: cobJ (EI982_05810), EI982_05815.
(6) Cobalt-precorrin 4 => Cobalt-precorrin 5A. Cobalt-precorrin 4 + S-Adenosyl-L-methionine <=> Cobalt-precorrin 5A + S-Adenosyl-L-homocysteine (R05810, EC 2.1.1.271). Catalysed by precorrin-4/cobalt-precorrin-4 C11-methyltransferase: EI982_05825.
(7) Cobalt-precorrin 5A => Cobalt-precorrin 5B. Cobalt-precorrin 5A + H2O <=> Cobalt-precorrin 5B + Acetaldehyde (R07772, EC 3.7.1.12). Catalysed by cobalt-precorrin 5A hydrolase: cbiG (EI982_05820).
(8) Cobalt-precorrin 5B => Cobalt-precorrin 6. Reaction R07773. No gene is listed for this step.
(9) Cobalt-precorrin 6 => Cobalt-dihydro-precorrin 6. Reaction R05812. No gene is listed for this step.
(10) Cobalt-dihydro-precorrin 6 => Cobalt-precorrin 7. Cobalt-dihydro-precorrin 6 + S-Adenosyl-L-methionine <=> Cobalt-precorrin 7 + S-Adenosyl-L-homocysteine + CO2 (R07774, EC 2.1.1.196). Catalysed by cobalt-precorrin-6B (C15)-methyltransferase: cbiT (EI982_05835).
(11) Cobalt-precorrin 7 => Cobalt-precorrin 8. Cobalt-precorrin 7 + S-Adenosyl-L-methionine <=> Cobalt-precorrin 8 + S-Adenosyl-L-homocysteine (R07775, EC 2.1.1.289). Catalysed by cobalt-precorrin-7 (C5)-methyltransferase: EI982_05765.
(12) Cobalt-precorrin 8 <=> Cobyrinate (R05814, EC 5.4.99.60). Catalysed by precorrin-8X/cobalt-precorrin-8 methylmutase: EI982_05770.
(13) Cobyrinate => Cob(II)yrinate a,c diamide. Cobyrinate + 2 L-Glutamine + 2 ATP + 2 H2O <=> Cob(II)yrinate a,c diamide + 2 L-Glutamate + 2 ADP + 2 Orthophosphate (R05815, EC 6.3.5.11). Catalysed by cobyrinic acid a,c-diamide synthase: EI982_05760.

[Reaction sequence 9 (genes listed for only part of it)]
(1) L-Glutamate => L-Glutamyl-tRNA(Glu). tRNA(Glu) + L-Glutamate + ATP <=> L-Glutamyl-tRNA(Glu) + Diphosphate + AMP (R05578, EC 6.1.1.17). Catalysed by glutamyl-tRNA synthetase: EI982_06090.
(2) L-Glutamyl-tRNA(Glu) => (S)-4-Amino-5-oxopentanoate. L-Glutamyl-tRNA(Glu) + NADPH + H+ <=> (S)-4-Amino-5-oxopentanoate + tRNA(Glu) + NADP+ (R04109, EC 1.2.1.70). Catalysed by glutamyl-tRNA reductase: EI982_15160.
(3) (S)-4-Amino-5-oxopentanoate => 5-Aminolevulinate. 5-Aminolevulinate <=> (S)-4-Amino-5-oxopentanoate (R02272, EC 5.4.3.8). Catalysed by glutamate-1-semialdehyde 2,1-aminomutase: EI982_05140, EI982_12655, EI982_12845.
(4) 5-Aminolevulinate => Porphobilinogen. 2 5-Aminolevulinate <=> Porphobilinogen + 2 H2O (R00036, EC 4.2.1.24). Catalysed by porphobilinogen synthase: hemB (EI982_12855).
(5) Porphobilinogen => Hydroxymethylbilane. 4 Porphobilinogen + H2O <=> Hydroxymethylbilane + 4 Ammonia (R00084, EC 2.5.1.61). Catalysed by hydroxymethylbilane synthase: EI982_12825.
(6) Hydroxymethylbilane => Uroporphyrinogen III. Hydroxymethylbilane <=> Uroporphyrinogen III + H2O (R03165, EC 4.2.1.75). Catalysed by uroporphyrinogen-III synthase: EI982_12820.
(7) Uroporphyrinogen III => Coproporphyrinogen III. Uroporphyrinogen III <=> Coproporphyrinogen III + 4 CO2 (R03197, EC 4.1.1.37). Catalysed by uroporphyrinogen decarboxylase: hemE (EI982_11440).
(8) Coproporphyrinogen III => Protoporphyrinogen IX. Reaction R03220 or R06895. No gene is listed for this step.
(9) Protoporphyrinogen IX => Protoporphyrin. Protoporphyrinogen IX + 3 Oxygen <=> Protoporphyrin + 3 Hydrogen peroxide (R03222, EC 1.3.3.4). Catalysed by protoporphyrinogen/coproporphyrinogen III oxidase: hemG (EI982_11445).
(10) Protoporphyrin => Heme. Protoporphyrin + Fe2+ <=> Heme + 2 H+ (R00310, EC 4.98.1.1). Catalysed by protoporphyrin/coproporphyrin ferrochelatase: hemH (EI982_11450).

[Reaction sequence 10]
(1) L-Glutamyl-tRNA(Glu) => (S)-4-Amino-5-oxopentanoate. Reaction R04109 (EI982_15160), as in step 2 of reaction sequence 9.
(2) (S)-4-Amino-5-oxopentanoate => 5-Aminolevulinate. Reaction R02272 (EI982_05140, EI982_12655, EI982_12845), as in step 3 of reaction sequence 9.
(3) 5-Aminolevulinate => Porphobilinogen. Reaction R00036 (hemB), as in step 4 of reaction sequence 9.
(4) Porphobilinogen => Hydroxymethylbilane. Reaction R00084 (EI982_12825), as in step 5 of reaction sequence 9.
(5) Hydroxymethylbilane => Uroporphyrinogen III. Reaction R03165 (EI982_12820), as in step 6 of reaction sequence 9.
(6) Uroporphyrinogen III => Coproporphyrinogen III. Reaction R03197 (hemE), as in step 7 of reaction sequence 9.
(7) Coproporphyrinogen III => Coproporphyrin III. Coproporphyrinogen III + 3 Oxygen <=> Coproporphyrin III + 3 Hydrogen peroxide (R04178, EC 1.3.3.15). Catalysed by protoporphyrinogen/coproporphyrinogen III oxidase: hemG.
(8) Coproporphyrin III => Fe-coproporphyrin III. Fe-coproporphyrin III + 2 H+ <=> Coproporphyrin III + Fe2+ (R11329, EC 4.99.1.9). Catalysed by protoporphyrin/coproporphyrin ferrochelatase: hemH.
(9) Fe-coproporphyrin III => Heme. Fe-coproporphyrin III + 2 Hydrogen peroxide <=> Heme + 2 CO2 + 4 H2O (R11522, EC 1.3.98.5). Catalysed by hydrogen peroxide-dependent heme synthase: EI982_11655.

[Reaction sequence 11 (genes listed for only part of it)]
(1) Uroporphyrinogen III => Precorrin 2. Reaction R03194 (cobA), as in step 1 of reaction sequence 8.
(2) Precorrin 2 => Precorrin 3A. S-Adenosyl-L-methionine + Precorrin 2 <=> S-Adenosyl-L-homocysteine + Precorrin 3A + H+ (R03948, EC 2.1.1.130). Catalysed by precorrin-2/cobalt-factor-2 C20-methyltransferase: EI982_05830.
(3) Precorrin 3A => Precorrin 3B. Reaction R05217. No gene is listed for this step.
(4) Precorrin 3B => Precorrin 4. S-Adenosyl-L-methionine + Precorrin 3B <=> S-Adenosyl-L-homocysteine + Precorrin 4 (R05180, EC 2.1.1.131). Catalysed by precorrin-3B C17-methyltransferase / cobalt-factor III methyltransferase: cobJ, EI982_05815.
(5) Precorrin 4 => Precorrin 5. S-Adenosyl-L-methionine + Precorrin 4 <=> S-Adenosyl-L-homocysteine + Precorrin 5 (R05181, EC 2.1.1.133). Catalysed by precorrin-4/cobalt-precorrin-4 C11-methyltransferase: EI982_05825.
(6) Precorrin 5 => Precorrin 6X. Reaction R05219. No gene is listed for this step.
(7) Precorrin 6X => Precorrin 6Y. Reaction R05150. No gene is listed for this step.
(8) Precorrin 6Y => Precorrin 8X. Reaction R05149. No gene is listed for this step.
(9) Precorrin 8X <=> Hydrogenobyrinate (R05177, EC 5.4.99.61). Catalysed by precorrin-8X/cobalt-precorrin-8 methylmutase: EI982_05770.
(10) Hydrogenobyrinate => Hydrogenobyrinate a,c diamide. Hydrogenobyrinate + 2 L-Glutamine + 2 ATP + 2 H2O <=> Hydrogenobyrinate a,c diamide + 2 Orthophosphate + 2 L-Glutamate + 2 ADP (R05224, EC 6.3.5.9). Catalysed by cobyrinic acid a,c-diamide synthase: EI982_05760.
(11) Hydrogenobyrinate a,c diamide => Cob(II)yrinate a,c diamide. Hydrogenobyrinate a,c diamide + Cobalt ion + ATP + H2O <=> Cob(II)yrinate a,c diamide + Orthophosphate + ADP + H+ (R05227, EC 6.6.1.2). Catalysed by cobaltochelatase CobN: cobN (EI982_05775).

[Reaction sequence 12 (genes listed for only part of it)]
(1) Chorismate <=> Isochorismate (R01717, EC 5.4.4.2). Catalysed by menaquinone-specific isochorismate synthase: EI982_03990.
(2) Isochorismate => 2-Succinyl-5-enolpyruvyl-6-hydroxy-3-cyclohexene-1-carboxylate. Isochorismate + 2-Oxoglutarate <=> 2-Succinyl-5-enolpyruvyl-6-hydroxy-3-cyclohexene-1-carboxylate + CO2 (R08165, EC 2.2.1.9). Catalysed by 2-succinyl-5-enolpyruvyl-6-hydroxy-3-cyclohexene-1-carboxylate synthase: menD (EI982_03995).
(3) 2-Succinyl-5-enolpyruvyl-6-hydroxy-3-cyclohexene-1-carboxylate => (1R,6R)-6-Hydroxy-2-succinylcyclohexa-2,4-diene-1-carboxylate. Reaction R08166. No gene is listed for this step.
(4) (1R,6R)-6-Hydroxy-2-succinylcyclohexa-2,4-diene-1-carboxylate => 2-Succinylbenzoate. Reaction R04031. No gene is listed for this step.
(5) 2-Succinylbenzoate => 2-Succinylbenzoyl-CoA. ATP + 2-Succinylbenzoate + CoA <=> AMP + Diphosphate + 2-Succinylbenzoyl-CoA (R04030, EC 6.2.1.26). Catalysed by o-succinylbenzoate---CoA ligase: menE (EI982_01445).
(6) 2-Succinylbenzoyl-CoA => 1,4-Dihydroxy-2-naphthoyl-CoA. 2-Succinylbenzoyl-CoA <=> 1,4-Dihydroxy-2-naphthoyl-CoA + H2O (R07263, EC 4.1.3.36). Catalysed by naphthoate synthase: EI982_04005.
(7) 1,4-Dihydroxy-2-naphthoyl-CoA => 1,4-Dihydroxy-2-naphthoate. Reaction R07262. No gene is listed for this step.
(8) 1,4-Dihydroxy-2-naphthoate + all-trans-Polyprenyl diphosphate => Demethylmenaquinol. all-trans-Polyprenyl diphosphate + 1,4-Dihydroxy-2-naphthoate <=> Demethylmenaquinol + Diphosphate + CO2 (R10757, EC 2.5.1.74). Catalysed by 1,4-dihydroxy-2-naphthoate polyprenyltransferase: EI982_04020.
(9) Demethylmenaquinol => Menaquinol. Reaction R09736. No gene is listed for this step.

[Reaction sequence 13 (genes listed for only part of it)]
(1) Cob(II)yrinate a,c diamide => Adenosyl cobyrinate a,c diamide. 2 ATP + 2 Cob(II)yrinate a,c diamide + [Reduced NADPH---hemoprotein reductase] <=> 2 Triphosphate + 2 Adenosyl cobyrinate a,c diamide + [Oxidized NADPH---hemoprotein reductase] (R12184, EC 2.5.1.17). Catalysed by cob(I)alamin adenosyltransferase: EI982_17255; cob(I)alamin adenosyltransferase: EI982_09785.
(2) Adenosyl cobyrinate a,c diamide => Adenosyl cobyrinate hexaamide. Adenosyl cobyrinate a,c diamide + 4 L-Glutamine + 4 ATP + 4 H2O <=> Adenosyl cobyrinate hexaamide + 4 L-Glutamate + 4 Orthophosphate + 4 ADP (R05225, EC 6.3.5.10). Catalysed by adenosylcobyric acid synthase: EI982_09795.
(3) Adenosyl cobyrinate hexaamide => Adenosyl cobinamide. ATP + Adenosyl cobyrinate hexaamide + (R)-1-Aminopropan-2-ol <=> ADP + Orthophosphate + Adenosyl cobinamide (R07302, EC 6.3.1.10). Catalysed by adenosylcobinamide-phosphate synthase: EI982_09755.
(4) Adenosyl cobinamide => Adenosyl cobinamide phosphate. Reaction R05221 or R06558. No gene is listed for this step.
Alternative to steps 3-4: Adenosyl cobyrinate hexaamide => Adenosyl cobinamide phosphate. Adenosyl cobyrinate hexaamide + D-1-Aminopropan-2-ol O-phosphate + ATP <=> Adenosyl cobinamide phosphate + ADP + Orthophosphate (R06529, EC 6.3.1.10). Catalysed by adenosylcobinamide-phosphate synthase: EI982_09755.
(5) Adenosyl cobinamide phosphate => Adenosine-GDP-cobinamide. Reaction R05222. No gene is listed for this step.
(6) New starting compound: Dimethylbenzimidazole => N1-(5-Phospho-alpha-D-ribosyl)-5,6-dimethylbenzimidazole. Reaction R04148. No gene is listed for this step.
(7) N1-(5-Phospho-alpha-D-ribosyl)-5,6-dimethylbenzimidazole => alpha-Ribazole. Reaction R04594. No gene is listed for this step.
(8) Adenosine-GDP-cobinamide + alpha-Ribazole => Cobamide coenzyme. Cobamide coenzyme + GMP <=> Adenosine-GDP-cobinamide + alpha-Ribazole (R05223, EC 2.7.8.26). Catalysed by adenosylcobinamide-GDP ribazoletransferase: cobS (EI982_09760).

[Reaction sequence 14 (genes listed for only part of it)]
(1) GTP => 2,5-Diamino-6-(5-phospho-D-ribosylamino)pyrimidin-4(3H)-one. Reaction R00425. No gene is listed for this step.
(2) 2,5-Diamino-6-(5-phospho-D-ribosylamino)pyrimidin-4(3H)-one => 2,5-Diamino-6-(5-phospho-D-ribitylamino)pyrimidin-4(3H)-one. 2,5-Diamino-6-(5-phospho-D-ribosylamino)pyrimidin-4(3H)-one + NADH + H+ <=> 2,5-Diamino-6-(5-phospho-D-ribitylamino)pyrimidin-4(3H)-one + NAD+ (R09375, EC 1.1.1.302). Catalysed by 2,5-diamino-6-(ribosylamino)-4(3H)-pyrimidinone 5'-phosphate reductase: EI982_16385. Alternatively: 2,5-Diamino-6-(5-phospho-D-ribosylamino)pyrimidin-4(3H)-one + NADPH + H+ <=> 2,5-Diamino-6-(5-phospho-D-ribitylamino)pyrimidin-4(3H)-one + NADP+ (R09376, EC 1.1.1.302). Catalysed by 2,5-diamino-6-(ribosylamino)-4(3H)-pyrimidinone 5'-phosphate reductase: EI982_16385.
(3) 2,5-Diamino-6-(5-phospho-D-ribitylamino)pyrimidin-4(3H)-one => 5-Amino-6-(5'-phospho-D-ribitylamino)uracil. Reaction R09377. No gene is listed for this step.
(4) 5-Amino-6-(5'-phospho-D-ribitylamino)uracil => 5-Amino-6-(1-D-ribitylamino)uracil. Reaction R07280. No gene is listed for this step.
(5) New starting compound: D-Ribulose 5-phosphate => L-3,4-Dihydroxybutan-2-one 4-phosphate. D-Ribulose 5-phosphate <=> L-3,4-Dihydroxybutan-2-one 4-phosphate + Formate (R07281, EC 4.1.99.12). Catalysed by 3,4-dihydroxy 2-butanone 4-phosphate synthase: ribB (EI982_11210).
(6) 5-Amino-6-(1-D-ribitylamino)uracil + L-3,4-Dihydroxybutan-2-one 4-phosphate => 6,7-Dimethyl-8-(D-ribityl)lumazine. 5-Amino-6-(1-D-ribitylamino)uracil + L-3,4-Dihydroxybutan-2-one 4-phosphate <=> 6,7-Dimethyl-8-(D-ribityl)lumazine + 2 H2O + Orthophosphate (R04457, EC 2.5.1.78). Catalysed by 6,7-dimethyl-8-ribityllumazine synthase: EI982_04165.
(7) 6,7-Dimethyl-8-(D-ribityl)lumazine => Riboflavin. 2 6,7-Dimethyl-8-(D-ribityl)lumazine <=> Riboflavin + 5-Amino-6-(1-D-ribitylamino)uracil (R00066, EC 2.5.1.9). Catalysed by riboflavin synthase: EI982_14360.
(8) Riboflavin => FMN. Reaction R00549. No gene is listed for this step.
(9) FMN => FAD. Reaction R00161. No gene is listed for this step.

[Reaction sequence 15 (genes listed for only part of it)]
(1) Glycine + NAD+ => ADP-5-ethyl-4-methylthiazole-2-carboxylate. NAD+ + Glycine + Hydrogen sulfide <=> Nicotinamide + ADP-5-ethyl-4-methylthiazole-2-carboxylate + 3 H2O (R12026, EC 2.4.2.59). Catalysed by sulfide-dependent adenosine diphosphate thiazole synthase: EI982_09275.
(2) ADP-5-ethyl-4-methylthiazole-2-carboxylate => 2-(2-Carboxy-4-methylthiazol-5-yl)ethyl phosphate. Reaction R10711. No gene is listed for this step.
(3) New starting compound: Aminoimidazole ribotide => 4-Amino-2-methyl-5-(phosphooxymethyl)pyrimidine. Reaction R03472. No gene is listed for this step.
(4) 4-Amino-2-methyl-5-(phosphooxymethyl)pyrimidine => 4-Amino-5-hydroxymethyl-2-methylpyrimidine diphosphate. ATP + 4-Amino-2-methyl-5-(phosphooxymethyl)pyrimidine <=> ADP + 4-Amino-5-hydroxymethyl-2-methylpyrimidine diphosphate (R04509, EC 2.7.4.7). Catalysed by hydroxymethylpyrimidine kinase / phosphomethylpyrimidine kinase / thiamine-phosphate diphosphorylase: thiD (EI982_13975).
(5) 4-Amino-5-hydroxymethyl-2-methylpyrimidine diphosphate + 2-(2-Carboxy-4-methylthiazol-5-yl)ethyl phosphate => Thiamin monophosphate. 4-Amino-5-hydroxymethyl-2-methylpyrimidine diphosphate + 2-(2-Carboxy-4-methylthiazol-5-yl)ethyl phosphate <=> Thiamin monophosphate + Diphosphate + CO2 (R10712, EC 2.5.1.3). Catalysed by hydroxymethylpyrimidine kinase / phosphomethylpyrimidine kinase / thiamine-phosphate diphosphorylase: thiD.
(6) Thiamin monophosphate => Thiamin diphosphate. ATP + Thiamin monophosphate <=> ADP + Thiamin diphosphate (R00617, EC 2.7.4.16). Catalysed by thiamine-monophosphate kinase: thiL (EI982_10440).

[Reaction sequence 16 (genes listed for only part of it)]
(1) Octanoyl-[acp] => [Lipoyl-carrier protein E2]-N6-octanoyl-L-lysine. Reaction R12427. No gene is listed for this step.
(2) [Lipoyl-carrier protein E2]-N6-octanoyl-L-lysine => Enzyme N6-(dihydrolipoyl)lysine. [Lipoyl-carrier protein E2]-N6-octanoyl-L-lysine + [Fe-S] cluster scaffold protein carrying a [4Fe-4S]2+ cluster + 2 S-Adenosyl-L-methionine + 2 Reduced [2Fe-2S] ferredoxin + 8 H+ <=> Enzyme N6-(dihydrolipoyl)lysine + [Fe-S] cluster scaffold protein + 2 Hydrogen sulfide + 4 Fe2+ + 2 L-Methionine + 2 5'-Deoxyadenosine + 2 Oxidized [2Fe-2S] ferredoxin (R12423, EC 2.8.1.8). Catalysed by lipoyl synthase: lipA (EI982_11940).
(3) From the substrate of step 1: Octanoyl-[acp] => [Glycine cleavage system H]-N6-octanoyl-L-lysine. Reaction R12428. No gene is listed for this step.
(4) [Glycine cleavage system H]-N6-octanoyl-L-lysine => Dihydrolipoylprotein. [Glycine cleavage system H]-N6-octanoyl-L-lysine + [Fe-S] cluster scaffold protein carrying a [4Fe-4S]2+ cluster + 2 S-Adenosyl-L-methionine + 2 Reduced [2Fe-2S] ferredoxin + 8 H+ <=> Dihydrolipoylprotein + [Fe-S] cluster scaffold protein + 2 Hydrogen sulfide + 4 Fe2+ + 2 L-Methionine + 2 5'-Deoxyadenosine + 2 Oxidized [2Fe-2S] ferredoxin (R12424, EC 2.8.1.8). Catalysed by lipoyl synthase: lipA.

[Further reactions]
3-Ketoglutaryl-[acp] methyl ester => 3-Hydroxyglutaryl-[acp] methyl ester. 3-Ketoglutaryl-[acp] methyl ester + NADPH + H+ <=> 3-Hydroxyglutaryl-[acp] methyl ester + NADP+ (R10116, EC 1.1.1.100). Catalysed by 3-oxoacyl-[acyl-carrier protein] reductase: EI982_14405, EI982_16335, fabG (EI982_17485).
3-Ketopimeloyl-[acp] methyl ester => 3-Hydroxypimeloyl-[acp] methyl ester. 3-Ketopimeloyl-[acp] methyl ester + NADPH + H+ <=> 3-Hydroxypimeloyl-[acp] methyl ester + NADP+ (R10120, EC 1.1.1.100). Catalysed by 3-oxoacyl-[acyl-carrier protein] reductase: EI982_14405, EI982_16335, fabG.
Adenylyl-[sulfur-carrier protein] => Thiocarboxy-[sulfur-carrier protein]. [Enzyme]-S-sulfanylcysteine + Adenylyl-[sulfur-carrier protein] + Reduced acceptor <=> AMP + Thiocarboxy-[sulfur-carrier protein] + [Enzyme]-cysteine + Acceptor (R07461, EC 2.8.1.4). Catalysed by tRNA uracil 4-sulfurtransferase: EI982_06315.
Deamino-NAD+ => NAD+. ATP + Deamino-NAD+ + Ammonia <=> AMP + Diphosphate + NAD+ (R00189, EC 6.3.1.5). Catalysed by NAD+ synthase: EI982_11615.
6-(Hydroxymethyl)-7,8-dihydropterin => Dihydropteroate. 6-(Hydroxymethyl)-7,8-dihydropterin + 4-Aminobenzoate <=> Dihydropteroate + H2O (R03066, EC 2.5.1.15). Catalysed by dihydropteroate synthase: folP (EI982_05505).
6-Hydroxymethyl-7,8-dihydropterin diphosphate => Dihydropteroate. 6-Hydroxymethyl-7,8-dihydropterin diphosphate + 4-Aminobenzoate <=> Diphosphate + Dihydropteroate (R03067, EC 2.5.1.15). Catalysed by dihydropteroate synthase: folP.
Dihydrofolate <=> Tetrahydrofolate. Tetrahydrofolate + NAD+ <=> Dihydrofolate + NADH + H+ (R00936, EC 1.5.1.3). Catalysed by dihydrofolate reductase: EI982_17340.
Dihydrofolate <=> Tetrahydrofolate. Tetrahydrofolate + NADP+ <=> Dihydrofolate + NADPH + H+ (R00939, EC 1.5.1.3). Catalysed by dihydrofolate reductase: EI982_17340.
UDP-glucose => UDP-glucuronate. UDP-glucose + H2O + 2 NAD+ <=> UDP-glucuronate + 2 NADH + 2 H+ (R00286, EC 1.1.1.22). Catalysed by UDPglucose 6-dehydrogenase: EI982_17740.
L-Valine <=> 3-Methyl-2-oxobutanoic acid. L-Valine + 2-Oxoglutarate <=> 3-Methyl-2-oxobutanoic acid + L-Glutamate (R01214, EC 2.6.1.42). Catalysed by branched-chain amino acid aminotransferase: EI982_07645, EI982_11215, EI982_15510.
Fe-coproporphyrin III => Heme. Fe-coproporphyrin III + 2 S-Adenosyl-L-methionine <=> Heme + 2 CO2 + 2 5'-Deoxyadenosine + 2 L-Methionine (R12002, EC 1.3.98.6). Catalysed by AdoMet-dependent heme synthase: EI982_04765.
Dihydrolipoylprotein => Enzyme N6-(dihydrolipoyl)lysine. Dihydrolipoylprotein + Lipoyl-carrier protein E2 <=> Glycine cleavage system H + Enzyme N6-(dihydrolipoyl)lysine (R12432, EC 2.3.1.204). Catalysed by lipoyl-[GcvH]:protein N-lipoyltransferase: EI982_10985.
D-Ribose 5-phosphate + D-Glyceraldehyde 3-phosphate + L-Glutamine => Pyridoxal phosphate. D-Ribose 5-phosphate + D-Glyceraldehyde 3-phosphate + L-Glutamine <=> Pyridoxal phosphate + L-Glutamate + 3 H2O + Orthophosphate (R10089, EC 4.3.3.6). Catalysed by pyridoxal 5'-phosphate synthase pdxS subunit: pdxS (EI982_15130); pyridoxal 5'-phosphate synthase pdxT subunit: pdxT (EI982_10215).
Heme => Heme O. Heme + H2O + trans,trans-Farnesyl diphosphate <=> Heme O + Diphosphate (R07411, EC 2.5.1.141). Catalysed by heme o synthase: cyoE (EI982_06390).
Heme O => Heme A. Heme O + H2O + 2 Acceptor <=> Heme A + 2 Reduced acceptor (R07412, EC 1.17.99.9). Catalysed by heme a synthase: EI982_16175.
7,8-Dihydroneopterin 3'-triphosphate => 6-Pyruvoyltetrahydropterin. 7,8-Dihydroneopterin 3'-triphosphate <=> 6-Pyruvoyltetrahydropterin + Triphosphate (R04286, EC 4.2.3.12). Catalysed by 6-pyruvoyltetrahydropterin/6-carboxytetrahydropterin synthase: EI982_12335, EI982_16765.
4-Methyl-5-(2-phosphooxyethyl)thiazole + 4-Amino-5-hydroxymethyl-2-methylpyrimidine diphosphate => Thiamin monophosphate. 4-Amino-5-hydroxymethyl-2-methylpyrimidine diphosphate + 4-Methyl-5-(2-phosphooxyethyl)thiazole <=> Diphosphate + Thiamin monophosphate (R03223, EC 2.5.1.3). Catalysed by hydroxymethylpyrimidine kinase / phosphomethylpyrimidine kinase / thiamine-phosphate diphosphorylase: thiD.
NAD+ => NADP+. ATP + NAD+ <=> ADP + NADP+ (R00104, EC 2.7.1.23). Catalysed by NAD+ kinase: EI982_07260, EI982_15970.
Dihydrofolate <=> Folate. Dihydrofolate + NAD+ <=> Folate + NADH + H+ (R02235, EC 1.5.1.3). Catalysed by dihydrofolate reductase: EI982_17340.
Folate => Tetrahydrofolate. Tetrahydrofolate + 2 NAD+ <=> Folate + 2 NADH + 2 H+ (R00937, EC 1.5.1.3). Catalysed by dihydrofolate reductase: EI982_17340.
Folate => Tetrahydrofolate. Tetrahydrofolate + 2 NADP+ <=> Folate + 2 NADPH + 2 H+ (R00940, EC 1.5.1.3). Catalysed by dihydrofolate reductase: EI982_17340.
Dihydrofolate <=> Folate. Dihydrofolate + NADP+ <=> Folate + NADPH + H+ (R02236, EC 1.5.1.3). Catalysed by dihydrofolate reductase: EI982_17340.
Thiamine => 5-(2-Hydroxyethyl)-4-methylthiazole + 4-Amino-5-hydroxymethyl-2-methylpyrimidine. Thiamine + H2O <=> 4-Amino-5-hydroxymethyl-2-methylpyrimidine + 5-(2-Hydroxyethyl)-4-methylthiazole + H+ (R02133, EC 3.5.99.2). Catalysed by thiaminase (transcriptional activator TenA): tenA (EI982_05880).
4-Amino-5-hydroxymethyl-2-methylpyrimidine => 4-Amino-2-methyl-5-(phosphooxymethyl)pyrimidine. ATP + 4-Amino-5-hydroxymethyl-2-methylpyrimidine <=> ADP + 4-Amino-2-methyl-5-(phosphooxymethyl)pyrimidine (R03471, EC 2.7.1.49). Catalysed by hydroxymethylpyrimidine kinase / phosphomethylpyrimidine kinase / thiamine-phosphate diphosphorylase: thiD.
Enzyme N6-(dihydrolipoyl)lysine <=> Enzyme N6-(lipoyl)lysine. Enzyme N6-(dihydrolipoyl)lysine + NAD+ <=> Enzyme N6-(lipoyl)lysine + NADH + H+ (R07618, EC 1.8.1.4). Catalysed by dihydrolipoyl dehydrogenase: lpdA (EI982_11975).
L-Methionine => S-Adenosyl-L-methionine. Orthophosphate + Diphosphate + S-Adenosyl-L-methionine <=> ATP + L-Methionine + H2O (R00177, EC 2.5.1.6). Catalysed by S-adenosylmethionine synthetase: EI982_03685, EI982_06310.
Nicotinate => Nicotinate D-ribonucleotide. Nicotinate D-ribonucleotide + Diphosphate + ADP + Orthophosphate <=> Nicotinate + 5-Phospho-alpha-D-ribose 1-diphosphate + ATP + H2O + H+ (R01724, EC 6.3.4.21). Catalysed by nicotinate phosphoribosyltransferase: EI982_11370.
Cob(I)alamin => Cobamide coenzyme. ATP + Cob(I)alamin <=> Triphosphate + Cobamide coenzyme (R01492, EC 2.5.1.17). Catalysed by cob(I)alamin adenosyltransferase: EI982_17255; cob(I)alamin adenosyltransferase: EI982_09785.
L-Cysteine => [Enzyme]-S-sulfanylcysteine. [Enzyme]-cysteine + L-Cysteine <=> [Enzyme]-S-sulfanylcysteine + L-Alanine (R07460, EC 2.8.1.7). Catalysed by cysteine desulfurase: EI982_03700.
Octanoic acid => [Lipoyl-carrier protein E2]-N6-octanoyl-L-lysine. ATP + Octanoic acid + Lipoyl-carrier protein E2 <=> [Lipoyl-carrier protein E2]-N6-octanoyl-L-lysine + AMP + Diphosphate (R12429, EC 6.3.1.20). Catalysed by lipoate---protein ligase: EI982_09695.
7,8-Dihydrobiopterin => Tetrahydrobiopterin. Tetrahydrobiopterin + NADP+ <=> 7,8-Dihydrobiopterin + NADPH + H+ (R11765, EC 1.5.1.3). Catalysed by dihydrofolate reductase: EI982_17340.

Name of this pathway: Biosynthesis of cofactors - Haloplanus rallus
KEGG pathway hra01240
Class: Pathway map

[Modules complete in this genome]
Adenine ribonucleotide biosynthesis, IMP => ADP,ATP (M00049)
De novo pyrimidine biosynthesis, glutamine (+ PRPP) => UMP (M00051)
Pyrimidine ribonucleotide biosynthesis, UMP => UDP/UTP,CDP/CTP (M00052)
C1-unit interconversion, prokaryotes (M00140)
F420 biosynthesis, archaea (M00378)
Molybdenum cofactor biosynthesis, GTP => molybdenum cofactor (M00880)
Coenzyme A biosynthesis, archaea, 2-oxoisovalerate => 4-phosphopantoate => CoA (M00914)
Pyridoxal phosphate biosynthesis, R5P + glyceraldehyde-3P + glutamine => pyridoxal-P (M00916)
